One subsystem of bin_009 (David-Lee86/min-com-choc), a genome-scale metabolic model of an organism or community that the file does not name: 10 reactions and 8 genes.

- a polycistronic tRNA precursor + H2O => a tRNA precursor with a 5' extension and a short 3' extension + a polycistronic tRNA precursor in the cytosol. RXN0-6485, encoded by (bin_009_contig17_1_177_+) or (bin_009_contig16_1642_2574_-) or (bin_009_contig16_1004_1627_-) or (bin_009_contig16_3010_4263_-).
- a polycistronic tRNA precursor + H2O => a tRNA precursor with a 5' extension and a long 3' trailer + a polycistronic tRNA precursor in the cytosol. RXN0-6478, encoded by (bin_009_contig17_1_177_+) or (bin_009_contig16_1642_2574_-) or (bin_009_contig16_1004_1627_-) or (bin_009_contig16_3010_4263_-).
- a tRNA precursor with a 5' extension and a long 3' trailer + H2O => a tRNA precursor with a 5' extension and a short 3' extension + a nucleoside 5'-monophosphate in the cytosol. RXN0-6479, no gene assigned.
- a tRNA precursor with a 5' extension and a short 3' extension + phosphate => a tRNA precursor with a 5' extension + a ribonucleoside diphosphate in the cytosol. RXN0-6481, encoded by bin_009_contig4_78283_79014_-.
- a tRNA precursor with a 5' extension + H2O => an uncharged tRNA + a tRNA fragment in the cytosol. RXN0-6480, encoded by bin_009_contig15_235778_236185_-.
- a tRNA precursor with a 5' extension and a short 3' extension => a tRNA precursor with a 5' extension + a ribonucleoside 5'-monophosphate in the cytosol. RXN0-6483, encoded by (bin_009_contig10_187355_188653_-) or (bin_009_contig15_219354_220166_+).
- a tRNA precursor with a 5' extension and a short 3' extension + H2O => a tRNA precursor with a short 3' extension + a tRNA fragment in the cytosol. RNase P, encoded by bin_009_contig15_235778_236185_-.
- a tRNA precursor with a short 3' extension + phosphate => an uncharged tRNA + a ribonucleoside diphosphate in the cytosol. RXN0-6482, encoded by bin_009_contig4_78283_79014_-.
- a tRNA precursor with a short 3' extension => an uncharged tRNA + a nucleoside 5'-monophosphate in the cytosol. RXN0-6484, encoded by (bin_009_contig10_187355_188653_-) or (bin_009_contig15_219354_220166_+).
- a tRNA precursor with a 5' extension and a long 3' trailer + H2O => a tRNA precursor with a 5' extension + a ribonucleoside 5'-monophosphate in the cytosol. 5'-exoribonuclease (misleading), no gene assigned.

Genes: bin_009_contig17_1_177_+, bin_009_contig16_1642_2574_-, bin_009_contig16_1004_1627_-, bin_009_contig16_3010_4263_-, bin_009_contig4_78283_79014_-, bin_009_contig10_187355_188653_-, bin_009_contig15_219354_220166_+, bin_009_contig15_235778_236185_-

Subsystem: tRNA processing